One subsystem of ArabidopsisCoreModel (pwendering/ArabidopsisCoreModel), a genome-scale metabolic model of Arabidopsis thaliana: 3 reactions and 5 genes.

1. Ala transaminase, EC 2.6.1.2
   Pyruvate + L-Glutamate ⇌ 2-Oxoglutarate + L-Alanine  (chloroplast)

2. Ala transaminase, EC 2.6.1.2
   Pyruvate + L-Glutamate ⇌ 2-Oxoglutarate + L-Alanine  (mitochondrion)
   Genes: ALAAT2 or PYD4 or AlaAT1

3. Ala transaminase, EC 2.6.1.2
   L-Glutamate + Pyruvate ⇌ 2-Oxoglutarate + L-Alanine  (peroxisome)
   Genes: GGT1 or AOAT2

Genes: ALAAT2, PYD4, AlaAT1, GGT1, AOAT2

Subsystem: alanine synthesis